AGORA2 Staphylococcus epidermidis BCM HMP0060: Tetrahydrobiopterin metabolism
Organism: Staphylococcus epidermidis BCM HMP0060
3 reactions and 3 genes.

1. 6, 7-Dihydropteridine Reductase, EC 1.5.1.34
   6,7-dihydrobiopterin + proton + Nicotinamide adenine dinucleotide - reduced → Nicotinamide adenine dinucleotide + 5,6,7,8-tetrahydrobiopterin  (cytosol)
   Genes: HMPREF0789_RS09325 or HMPREF0789_RS08845

2. GTP Cyclohydrolase I, EC 3.5.4.16
   GTP + Water → 7,8-dihydroneopterin 3-triphosphate(4-) + Formate + proton  (cytosol)
   Genes: 525374.3.1393_2.peg

3. NADPH:6, 7-Dihydropteridine Oxidoreductase Ec:1.5.1.34
   6,7-dihydrobiopterin + proton + Nicotinamide adenine dinucleotide phosphate - reduced → Nicotinamide adenine dinucleotide phosphate + 5,6,7,8-tetrahydrobiopterin  (cytosol)
   Genes: HMPREF0789_RS08845 or HMPREF0789_RS09325

Genes: HMPREF0789_RS09325, HMPREF0789_RS08845, 525374.3.1393_2.peg